Aminobenzoate degradation in Haemophilus parainfluenzae (strain T3T1)
Subsystem of Path2Models BMID000000141154, a genome-scale metabolic model of Haemophilus parainfluenzae (strain T3T1). It holds 2 reactions and 2 genes.
The model assigns no subsystems; reactions are grouped by the KEGG pathway of their KEGG reaction, so a group may be only a fragment of its pathway. Arrows are two-way because the pipeline did not curate directions.

1. 4-Nitrophenyl phosphate phosphohydrolase, EC 3.1.3.1, 3.1.3.2, 3.1.3.41
   H2O + 4-nitrophenyl phosphate <-> H(+) + 4-nitrophenolate + phosphate  (intracellular)
   Genes: PARA_07400

2. Benzoyl phosphate phosphohydrolase, EC 3.6.1.7
   H2O + Benzoyl phosphate <-> 2 H(+) + benzoate + phosphate  (intracellular)
   Genes: PARA_16010

Genes: PARA_07400, PARA_16010